One subsystem of 242619.8 (emmamglass/PATHGENN), a genome-scale metabolic model of Porphyromonas gingivalis W83: 6 reactions and 6 genes.
The model file names no subsystems; reactions are grouped by the subsystem or pathway that their identifiers have in BiGG, VMH, KEGG or MetaCyc, so a group may be only a fragment of its pathway.
The model names genes by KEGG entries, such as pgi:PG_0425. These are probably homologs, not this organism's own genes.

1. S-FORMYLGLUTATHIONE-HYDROLASE-RXN, EC 3.1.2.12
   S-Formylglutathione + H2O <-> GSH + Formate + H+  (cytosol)
   Genes: pgi:PG_0425

2. Formate dehydrogenase (NADP+), EC 1.17.1.10, 1.2.1.43
   NADP + Formate -> NADPH + CO2  (cytosol)
   Genes: psel:GM415_12865

3. Fructose-Bisphosphate Aldolase, Putative, EC 4.1.2.13
   Glycerone-phosphate + Glyceraldehyde3-phosphate <-> D-fructose-1,6-bisphosphate  (cytosol)
   Genes: pgi:PG_1755

4. Fructose-1,6-Bisphosphatase, Putative / D-Fructose-1,6-Bisphosphate 1-Phosphohydrolase, Putative / Fbpase, Putative, EC 3.1.3.11
   H2O + D-fructose-1,6-bisphosphate <-> Phosphate + D-fructose-6-phosphate  (cytosol)
   Genes: pgn:PGN_0816

5. 5,10-methylenetetrahydromethanopterin:glycine hydroxymethyltransferase, EC 2.1.2.-, 2.1.2.1
   H4MPT + L-Serine <-> 5,10-Methylenetetrahydromethanopterin + H2O + Glycine  (cytosol)
   Genes: pgi:PG_0042

6. (R)-2-phospho-3-sulfolactate phosphohydrolase, EC 3.1.3.71
   (2R)-Phosphosulfolactate + H2O -> (2R)-3-Sulfolactate + Phosphate  (cytosol)
   Genes: pgi:PG_0013

Genes: pgi:PG_0425, pgi:PG_1755, pgi:PG_0042, pgn:PGN_0816, pgi:PG_0013, psel:GM415_12865

Subsystem: Methane metabolism